One subsystem of filtered-Reactions.tbl (DriesClose/Validation-PaRMMoSaHN), a genome-scale metabolic model of an organism or community that the file does not name: 32 reactions and 5 genes.

reaction | equation | compartment | EC | gene rule | PMID
Butyryl-[acyl-carrier protein]:malonyl-CoA C-acyltransferase(decarboxylating, oxoacyl- and enoyl-reducing) | H+ + NADH + But-2-enoyl-[acyl-carrier protein] -> NAD + Butyryl-ACP | cytosol | 1.3.1.9 | BCPNCO_02550 | -
butyryl-[acyl-carrier protein]:malonyl-[acyl-carrier-protein] C-acyltransferase (decarboxylating) | H+ + Butyryl-ACP + Malonyl-acyl-carrierprotein- -> CO2 + ACP + 3-Oxohexanoyl-[acp] | cytosol | 2.3.1.179, 2.3.1.41 | BCPNCO_10345 or BCPNCO_18235 or BCPNCO_18260 or BCPNCO_19560 | -
Tetradecanoyl-[acyl-carrier protein]:malonyl-CoA C-acyltransferase(decarboxylating, oxoacyl- and enoyl-reducing) | H+ + NADH + (2E)-Tetradecenoyl-[acp] -> NAD + Myristoyl-ACP | cytosol | 1.3.1.9 | BCPNCO_02550 | -
Tetradecanoyl-[acyl-carrier protein]:malonyl-[acyl-carrier-protein] C-acyltransferase (decarboxylating) | H+ + Myristoyl-ACP + Malonyl-acyl-carrierprotein- -> CO2 + ACP + 3-oxohexadecanoyl-acp | cytosol | 2.3.1.179, 2.3.1.41 | BCPNCO_10345 or BCPNCO_18235 or BCPNCO_18260 or BCPNCO_19560 | -
Dodecanoyl-[acyl-carrier protein]:malonyl-CoA C-acyltransferase(decarboxylating, oxoacyl- and enoyl-reducing) | H+ + NADH + (2E)-Dodecenoyl-[acp] -> NAD + Dodecanoyl-ACP | cytosol | 1.3.1.9 | BCPNCO_02550 | -
dodecanoyl-[acyl-carrier-protein]:malonyl-[acyl-carrier-protein] C-acyltransferase (decarboxylating) | H+ + Dodecanoyl-ACP + Malonyl-acyl-carrierprotein- -> CO2 + ACP + 3-oxotetradecanoyl-acp | cytosol | 2.3.1.179, 2.3.1.41 | BCPNCO_10345 or BCPNCO_18235 or BCPNCO_18260 or BCPNCO_19560 | -
Octanoyl-[acyl-carrier protein]:malonyl-CoA C-acyltransferase(decarboxylating, oxoacyl- and enoyl-reducing) | H+ + NADH + (2E)-Octenoyl-[acp] -> NAD + Octanoyl-ACP | cytosol | 1.3.1.9 | BCPNCO_02550 | -
Octanoyl-[acyl-carrier protein]:malonyl-[acyl-carrier-protein] C-acyltransferase (decarboxylating) | H+ + Octanoyl-ACP + Malonyl-acyl-carrierprotein- -> CO2 + 3-oxodecanoyl-acp + ACP | cytosol | 2.3.1.179, 2.3.1.41 | BCPNCO_10345 or BCPNCO_18235 or BCPNCO_18260 or BCPNCO_19560 | -
Hexanoyl-[acyl-carrier protein]:malonyl-CoA C-acyltransferase(decarboxylating, oxoacyl- and enoyl-reducing) | H+ + NADH + (2E)-Hexenoyl-[acp] -> NAD + Hexanoyl-ACP | cytosol | 1.3.1.9 | BCPNCO_02550 | -
hexanoyl-[acyl-carrier protein]:malonyl-[acyl-carrier-protein] C-acyltransferase (decarboxylating) | H+ + Hexanoyl-ACP + Malonyl-acyl-carrierprotein- -> CO2 + ACP + 3-oxooctanoyl-acp | cytosol | 2.3.1.179, 2.3.1.41 | BCPNCO_10345 or BCPNCO_18235 or BCPNCO_18260 or BCPNCO_19560 | -
Decanoyl-[acyl-carrier protein]:malonyl-CoA C-acyltransferase(decarboxylating, oxoacyl- and enoyl-reducing) | H+ + NADH + (2E)-Decenoyl-[acp] -> NAD + Decanoyl-ACP | cytosol | 1.3.1.9 | BCPNCO_02550 | -
Decanoyl-[acyl-carrier protein]:malonyl-[acyl-carrier-protein] C-acyltransferase (decarboxylating) | H+ + Decanoyl-ACP + Malonyl-acyl-carrierprotein- -> CO2 + ACP + 3-oxododecanoyl-acp | cytosol | 2.3.1.179, 2.3.1.41 | BCPNCO_10345 or BCPNCO_18235 or BCPNCO_18260 or BCPNCO_19560 | -
Hexadecanoyl-[acyl-carrier protein]:malonyl-CoA C-acyltransferase(decarboxylating, oxoacyl- and enoyl-reducing) | H+ + NADH + (2E)-Hexadecenoyl-[acp] -> NAD + hexadecanoyl-acp | cytosol | 1.3.1.9 | BCPNCO_02550 | -
acyl-[acyl-carrier-protein]:NAD+ oxidoreductase | H+ + NADH + trans-2,3-Dehydroacyl-[acyl-carrier protein] -> NAD + Acyl-[acyl-carrier protein] | cytosol | 1.3.1.9 | BCPNCO_02550 | -
rxn07579 | H+ + NADH + (2E)-Octadecenoyl-[acp] -> NAD + Stearoyl-[acyl-carrier protein] | cytosol | 1.3.1.9 | BCPNCO_02550 | -
3-oxoacyl-[acyl-carrier-protein] synthase (n-C12:1) | H+ + Malonyl-acyl-carrierprotein- + cis-dec-3-enoyl-[acyl-carrier protein] -> CO2 + ACP + 3-oxo-cis-dodec-5-enoyl-[acyl-carrier protein] | cytosol | 2.3.1.179, 2.3.1.41 | BCPNCO_10345 or BCPNCO_18235 or BCPNCO_19560 | -
enoyl-[acyl-carrier-protein] reductase (NADH) (n-C12:1) | H+ + NADH + trans-3-cis-5-dodecenoyl-[acyl-carrier protein] <-> NAD + cis-dodec-5-enoyl-[acyl-carrier protein] | cytosol | 1.3.1.9 | BCPNCO_02550 | -
3-oxoacyl-[acyl-carrier-protein] synthase (n-C14:1) | H+ + Malonyl-acyl-carrierprotein- + cis-dodec-5-enoyl-[acyl-carrier protein] -> CO2 + ACP + 3-oxo-cis-myristol-7-eoyl-[acyl-carrier protein] | cytosol | 2.3.1.179, 2.3.1.41 | BCPNCO_10345 or BCPNCO_18235 or BCPNCO_19560 | -
enoyl-[acyl-carrier-protein] reductase (NADH) (n-C14:1) | H+ + NADH + trans-3-cis-7-myristoleoyl-[acyl-carrier protein] <-> NAD + Tetradecenoyl-ACP | cytosol | 1.3.1.9 | BCPNCO_02550 | -
3-oxoacyl-[acyl-carrier-protein] synthase (n-C16:1) | H+ + Malonyl-acyl-carrierprotein- + Tetradecenoyl-ACP -> CO2 + ACP + 3-oxo-cis-palm-9-eoyl-[acyl-carrier protein] | cytosol | 2.3.1.179, 2.3.1.41 | BCPNCO_10345 or BCPNCO_18235 or BCPNCO_19560 | -
trans hexadecenoyl-[acp] reductase | H+ + NADH + (2E)-Hexadecenoyl-[acp] -> NAD + Palmitoyl-ACP | cytosol | 1.3.1.9 | BCPNCO_02550 | -
3-oxoacyl-[acyl-carrier-protein] synthase (n-C18:0) | H+ + Malonyl-acyl-carrierprotein- + Palmitoyl-ACP -> CO2 + ACP + 3-Oxooctadecanoyl-[acyl-carrier protein] | cytosol | 2.3.1.179, 2.3.1.41 | BCPNCO_10345 or BCPNCO_18235 or BCPNCO_19560 | -
enoyl-[acyl-carrier-protein] reductase (NADH) (n-C16:1) | H+ + NADH + trans-3-cis-9-palmitoleoyl-[acyl-carrier protein] <-> NAD + Hexadecenoyl-ACP | cytosol | 1.3.1.9 | BCPNCO_02550 | -
3-oxoacyl-[acyl-carrier-protein] synthase (n-C18:1) | H+ + Malonyl-acyl-carrierprotein- + Hexadecenoyl-ACP -> CO2 + ACP + 3-oxo-cis-vacc-11-enoyl-[acyl-carrier protein] | cytosol | 2.3.1.179, 2.3.1.41 | BCPNCO_10345 or BCPNCO_18235 or BCPNCO_19560 | -
enoyl-[acyl-carrier-protein] reductase (NADH) (n-C18:1) | H+ + NADH + trans-3-cis-11-vacceoyl-[acyl-carrier protein] <-> NAD + Octadecenoyl-ACP | cytosol | 1.3.1.9 | BCPNCO_02550 | -
b-ketoacyl synthetase (Iso-C14:0) | 12 H+ + 8 NADPH + 4 Malonyl-acyl-carrierprotein- + Iso-C6:0 ACP -> 4 H2O + 4 CO2 + 8 NADP + 4 ACP + Iso-C14:0 ACP | cytosol | 2.3.1.179, 2.3.1.41 | BCPNCO_10345 or BCPNCO_18235 or BCPNCO_19560 | -
b-ketoacyl synthetase (Iso-C15:0) | 12 H+ + 8 NADPH + 4 Malonyl-acyl-carrierprotein- + Iso-C7:0 ACP -> 4 H2O + 4 CO2 + 8 NADP + 4 ACP + iso-C15:0 ACP | cytosol | 2.3.1.179, 2.3.1.41 | BCPNCO_10345 or BCPNCO_18235 or BCPNCO_19560 | -
b-ketoacyl synthetase (C15:0) | 15 H+ + 10 NADPH + 5 Malonyl-acyl-carrierprotein- + Fatty Acid (n-C5:0 ACP) -> 5 H2O + 5 CO2 + 10 NADP + 5 ACP + pentadecanoyl-ACP (n-C15:0ACP) | cytosol | 2.3.1.179, 2.3.1.41 | BCPNCO_10345 or BCPNCO_18235 or BCPNCO_19560 | -
b-ketoacyl synthetase (Iso-C16:0) | 15 H+ + 10 NADPH + 5 Malonyl-acyl-carrierprotein- + Iso-C6:0 ACP -> 5 H2O + 5 CO2 + 10 NADP + 5 ACP + Iso-C16:0 ACP | cytosol | 2.3.1.179, 2.3.1.41 | BCPNCO_10345 or BCPNCO_18235 or BCPNCO_19560 | -
b-ketoacyl synthetase (C17:0) | 18 H+ + 12 NADPH + 6 Malonyl-acyl-carrierprotein- + Fatty Acid (n-C5:0 ACP) -> 6 H2O + 6 CO2 + 12 NADP + 6 ACP + heptadecanoyl-ACP (n-C17:0ACP) | cytosol | 2.3.1.179, 2.3.1.41 | BCPNCO_10345 or BCPNCO_18235 or BCPNCO_19560 | -
MALONYL-ACPDECARBOX-RXN | H+ + Malonyl-acyl-carrierprotein- -> CO2 + Acetyl-ACP | cytosol | 2.3.1.179, 2.3.1.41 | BCPNCO_10345 or BCPNCO_18235 or BCPNCO_19560 | -
Acyl-[acyl-carrier-protein]:malonyl-[acyl-carrier-protein] C-acyltransferase (decarboxylating) | H+ + Malonyl-acyl-carrierprotein- + Acetyl-ACP -> CO2 + ACP + Acetoacetyl-ACP | cytosol | 2.3.1.179, 2.3.1.41 | BCPNCO_10345 or BCPNCO_18235 or BCPNCO_18260 or BCPNCO_19560 | -

Genes: BCPNCO_02550, BCPNCO_10345, BCPNCO_18235, BCPNCO_18260, BCPNCO_19560

Subsystem: palmitoleate biosynthesis I (from (5Z)-dodec-5-enoate)